Propanoate metabolism in an organism or community that the file does not name
Subsystem of Aliivibrio_sp_A20_bc64_testmultiplegenomes (TheMEMOLab/SalmonMicrobialGenomeAtlas_SMGA), a genome-scale metabolic model of an organism or community that the file does not name. It holds 5 reactions and 8 genes.

1. Acetoacetyl Coenzyme A:Acetate Coa-Transferase (AACOAT), EC 6.2.1.16
   Acetoacetate + ATP + CoA → Acetoacetyl-CoA + AMP + Diphosphate  (cytosol)
   Genes: Aliivibrio_sp._A20_bc64__testmultiplegenomes.RAST.CDS.1043 or Aliivibrio_sp._A20_bc64__testmultiplegenomes.RAST.CDS.1593 or Aliivibrio_sp._A20_bc64__testmultiplegenomes.RAST.CDS.199 or Aliivibrio_sp._A20_bc64__testmultiplegenomes.RAST.CDS.1035

2. Acylyl-CoA reductase (ACOAR)
   H+ + NADPH + acryloyl-CoA(4-) ⇌ NADP+ + Propanoyl-CoA  (cytosol)
   Genes: Aliivibrio_sp._A20_bc64__testmultiplegenomes.RAST.CDS.698

3. Phosphate acetyltransferase (PTA2), EC 2.3.1.222, 2.3.1.8
   phosphate + Propanoyl-CoA → CoA + Propanoyl phosphate  (cytosol)
   Genes: Aliivibrio_sp._A20_bc64__testmultiplegenomes.RAST.CDS.2585

4. 2-Methylisocitrate Dehydratase (MICITDr), EC 4.2.1.99
   (Z)-but-2-ene-1,2,3-tricarboxylate + H2O ⇌ (2S,3R)-3-hydroxybutane-1,2,3-tricarboxylate  (cytosol)
   Genes: Aliivibrio_sp._A20_bc64__testmultiplegenomes.RAST.CDS.305

5. 2-Oxobutanoate formate lyase (OBTFL), EC 2.3.1, 2.3.1.54
   2-Oxobutanoate + CoA → Formate + Propanoyl-CoA  (cytosol)
   Genes: Aliivibrio_sp._A20_bc64__testmultiplegenomes.RAST.CDS.1718